Methane metabolism in an organism or community that the file does not name
Subsystem of athaliana (AuReMe/aureme_docker), a genome-scale metabolic model of an organism or community that the file does not name. It holds 6 reactions and 126 genes.

- Formate + NAD+_x <=> H+_x + CO2 + NADH_x in the peroxisome. formate dehydrogenase (FDH) (EC 1.2.1.2), encoded by Q9S7E4_AT5G14780 or C0Z349_AT5G14780 or Q56X34_AT5G14780.
- Methanol + H2O2 => Formaldehyde + 2 H2O_c in the cytosol. peroxidase, putative (EC 1.11.1.6, 1.11.1.7), encoded by O23044_AT1G05260 or Q0WSR2_AT1G05260 or Q9LE15_AT1G14540 or Q9M9Q9_AT1G14550 or B9DG18_AT1G20620 or C0Z2I6_AT1G20620 or B9DHU0_AT1G20620 or Q42547_AT1G20620 or B9DHR6_AT1G20620 or Q2V4M4_AT1G20620 or F4HUL6_AT1G20620 or A0A0B4UMT5_AT1G20620 or Q96528_AT1G20630 or Q0WUH6_AT1G20630 or O48677_AT1G24110 or Q9SY33_AT1G30870 or Q9LNL0_AT1G34510 or Q0WRX6_AT1G34510 or Q96512_AT1G44970 or Q0WR53_AT1G44970 or Q9FX85_AT1G49570 or Q96519_AT1G68850 or Q682W9_AT1G68850 or Q96520_AT1G71695 or Q570F0_AT1G71695 or Q9SI17_AT2G18140 or Q9SI16_AT2G18150 or Q96518_AT2G18980 or Q0WTC2_AT2G18980 or Q9SJZ2_AT2G22420 or Q9SK52_AT2G24800 or B0LL85_AT2G24800 or O22959_AT2G34060 or Q42580_AT2G37130 or F4IQ05_AT2G37130 or Q56YB6_AT2G37130 or P24102_AT2G38380 or Q0WLG9_AT2G38380 or Q56YT4_AT2G38380 or O80912_AT2G38390 or Q9ZV04_AT2G39040 or Q67Z30_AT2G39040 or O80822_AT2G41480 or O22862_AT2G43480 or Q43735_AT3G01190 or Q9SS67_AT3G03670 or Q680D7_AT3G03670 or Q9LSP0_AT3G17070 or Q9LSY7_AT3G21770 or Q9LHA7_AT3G28200 or P24101_AT3G49110 or Q9SMU8_AT3G49120 or Q96510_AT3G49960 or Q0WTI3_AT3G49960 or Q9LDN9_AT4G08770 or Q9LDA4_AT4G08780 or Q9SUT2_AT4G11290 or Q56XN0_AT4G11290 or O23474_AT4G16270 or O23609_AT4G17690 or Q9SB81_AT4G21960 or Q93V93_AT4G26010 or Q96522_AT4G30170 or O81772_AT4G31760 or Q9SZB9_AT4G33420 or Q67XK7_AT4G33420 or P25819_AT4G35090 or F4JM86_AT4G35090 or B9DFK6_AT4G35090 or Q940G2_AT4G35090 or Q56ZF0_AT4G35090 or O23237_AT4G36430 or Q43731_AT4G37520 or F4JS33_AT4G37520 or Q9SZE7_AT4G37530 or A8MRF4_AT4G37530 or C0Z2R5_AT4G37530 or Q9FLC0_AT5G05340 or Q42578_AT5G06720 or Q9FG34_AT5G06730 or Q96509_AT5G14130 or Q9LXG3_AT5G15180 or Q0WR91_AT5G15180 or Q43729_AT5G17820 or Q53YQ5_AT5G17820 or P59120_AT5G19880 or Q1PDU6_AT5G19880 or Q39034_AT5G19890 or Q9FMR0_AT5G22410 or Q67ZE7_AT5G22410 or Q9FLV5_AT5G24070 or Q9FL16_AT5G40150 or Q24JM5_AT5G40150 or Q43872_AT5G42180 or Q56ZQ1_AT5G42180 or Q9FJR1_AT5G47000 or Q9LT91_AT5G51890 or Q9LVL2_AT5G58390 or Q8GYC6_AT5G58390 or Q9LVL1_AT5G58400 or Q96511_AT5G64100 or Q9FMI7_AT5G64110 or Q43387_AT5G64120 or Q9FJZ9_AT5G66390 or Q0WT45_AT5G66390 or Q43873_AT5G67400 or A3KPG1_AT5G67400.
- 5,10-Methylenetetrahydrofolate + Glycine_c + H2O_c <=> Tetrahydrofolate + L-Serine_c in the cytosol. glycine hydroxymethyltransferase, putative / serine hydroxymethyltransferase, putative / serine/threonine aldolase, putative (EC 2.1.2.1), encoded by Q9LM59_AT1G22020 or Q84WV0_AT1G36370 or Q9SVM4_AT4G13890 or O23254_AT4G13930 or Q94JQ3_AT4G32520 or Q9SZJ5_AT4G37930. Closed in the default model.
- 5,10-Methylenetetrahydrofolate + Glycine_m + H2O_m <=> Tetrahydrofolate + L-Serine_m in the mitochondrion. glycine hydroxymethyltransferase, putative / serine hydroxymethyltransferase, putative / serine/threonine aldolase, putative (EC 2.1.2.1), encoded by Q9LM59_AT1G22020 or Q84WV0_AT1G36370 or Q9SVM4_AT4G13890 or O23254_AT4G13930 or Q94JQ3_AT4G32520 or Q9SZJ5_AT4G37930.
- S-(Hydroxymethyl)glutathione + NAD+ => S-Formylglutathione + NADH + H+_c in the cytosol. alcohol dehydrogenase, putative (EC 1.1.1.284), encoded by Q9SK86_AT1G22430 or Q9SK87_AT1G22440 or Q9FH04_AT5G42250 or Q96533_AT5G43940 or F4K7D6_AT5G43940 or Q0WM36_AT5G43940.
- 5,10-Methylenetetrahydrofolate + NADPH + H+_c => 5-Methyltetrahydrofolate + NADP+ in the cytosol. methylenetetrahydrofolate reductase 2 (MTHFR2) (EC 1.5.1.20), encoded by O80585_AT2G44160 or Q9SE60_AT3G59970 or F4JAK1_AT3G59970 or B9DHL6_AT3G59970.

Genes: Q9S7E4_AT5G14780, C0Z349_AT5G14780, Q56X34_AT5G14780, O23044_AT1G05260, Q0WSR2_AT1G05260, Q9LE15_AT1G14540, Q9M9Q9_AT1G14550, B9DG18_AT1G20620, C0Z2I6_AT1G20620, B9DHU0_AT1G20620, Q42547_AT1G20620, B9DHR6_AT1G20620, Q2V4M4_AT1G20620, F4HUL6_AT1G20620, A0A0B4UMT5_AT1G20620, Q96528_AT1G20630, Q0WUH6_AT1G20630, O48677_AT1G24110, Q9SY33_AT1G30870, Q9LNL0_AT1G34510, Q0WRX6_AT1G34510, Q96512_AT1G44970, Q0WR53_AT1G44970, Q9FX85_AT1G49570, Q96519_AT1G68850, Q682W9_AT1G68850, Q96520_AT1G71695, Q570F0_AT1G71695, Q9SI17_AT2G18140, Q9SI16_AT2G18150, Q96518_AT2G18980, Q0WTC2_AT2G18980, Q9SJZ2_AT2G22420, Q9SK52_AT2G24800, B0LL85_AT2G24800, O22959_AT2G34060, Q42580_AT2G37130, F4IQ05_AT2G37130, Q56YB6_AT2G37130, P24102_AT2G38380, Q0WLG9_AT2G38380, Q56YT4_AT2G38380, O80912_AT2G38390, Q9ZV04_AT2G39040, Q67Z30_AT2G39040, O80822_AT2G41480, O22862_AT2G43480, Q43735_AT3G01190, Q9SS67_AT3G03670, Q680D7_AT3G03670, Q9LSP0_AT3G17070, Q9LSY7_AT3G21770, Q9LHA7_AT3G28200, P24101_AT3G49110, Q9SMU8_AT3G49120, Q96510_AT3G49960, Q0WTI3_AT3G49960, Q9LDN9_AT4G08770, Q9LDA4_AT4G08780, Q9SUT2_AT4G11290, Q56XN0_AT4G11290, O23474_AT4G16270, O23609_AT4G17690, Q9SB81_AT4G21960, Q93V93_AT4G26010, Q96522_AT4G30170, O81772_AT4G31760, Q9SZB9_AT4G33420, Q67XK7_AT4G33420, P25819_AT4G35090, F4JM86_AT4G35090, B9DFK6_AT4G35090, Q940G2_AT4G35090, Q56ZF0_AT4G35090, O23237_AT4G36430, Q43731_AT4G37520, F4JS33_AT4G37520, Q9SZE7_AT4G37530, A8MRF4_AT4G37530, C0Z2R5_AT4G37530, Q9FLC0_AT5G05340, Q42578_AT5G06720, Q9FG34_AT5G06730, Q96509_AT5G14130, Q9LXG3_AT5G15180, Q0WR91_AT5G15180, Q43729_AT5G17820, Q53YQ5_AT5G17820, P59120_AT5G19880, Q1PDU6_AT5G19880, Q39034_AT5G19890, Q9FMR0_AT5G22410, Q67ZE7_AT5G22410, Q9FLV5_AT5G24070, Q9FL16_AT5G40150, Q24JM5_AT5G40150, Q43872_AT5G42180, Q56ZQ1_AT5G42180, Q9FJR1_AT5G47000, Q9LT91_AT5G51890, Q9LVL2_AT5G58390, Q8GYC6_AT5G58390, Q9LVL1_AT5G58400, Q96511_AT5G64100, Q9FMI7_AT5G64110, Q43387_AT5G64120, Q9FJZ9_AT5G66390, Q0WT45_AT5G66390, Q43873_AT5G67400, A3KPG1_AT5G67400, Q9LM59_AT1G22020, Q84WV0_AT1G36370, Q9SVM4_AT4G13890, O23254_AT4G13930, Q94JQ3_AT4G32520, Q9SZJ5_AT4G37930, O80585_AT2G44160, Q9SE60_AT3G59970, F4JAK1_AT3G59970, B9DHL6_AT3G59970, Q9SK86_AT1G22430, Q9SK87_AT1G22440, Q9FH04_AT5G42250, Q96533_AT5G43940, F4K7D6_AT5G43940, Q0WM36_AT5G43940